# Nicotinate and nicotinamide metabolism - Dietzia sp. DQ12-45-1b
KEGG pathway did00760
Organism: Dietzia sp. DQ12-45-1b (Prokaryotes > Bacteria > Actinomycetota > Dietzia)
Derived from the reference map by orthology, which does not show that the pathway is active here.
Only part of this genome's gene assignments is listed here.
Class: Metabolism > Metabolism of cofactors and vitamins

## Reactions
Quinolinate => Nicotinate D-ribonucleotide. Nicotinate D-ribonucleotide + Diphosphate + CO2 <=> Quinolinate + 5-Phospho-alpha-D-ribose 1-diphosphate (R03348, EC 2.4.2.19). Catalysed by nicotinate-nucleotide pyrophosphorylase (carboxylating): GJR88_02130.
Nicotinate D-ribonucleotide => Nicotinate D-ribonucleoside. Nicotinate D-ribonucleotide + H2O <=> Nicotinate D-ribonucleoside + Orthophosphate (R03346, EC 3.1.3.5). Catalysed by 5'-nucleotidase: GJR88_00538.
Nicotinamide D-ribonucleotide => Nicotinamide-beta-riboside. Nicotinamide D-ribonucleotide + H2O <=> Nicotinamide-beta-riboside + Orthophosphate (R02323, EC 3.1.3.5). Catalysed by 5'-nucleotidase: GJR88_00538.
